Transport, Outer Membrane in an organism or community that the file does not name
Subsystem of GCF_916862475 (apachecolab/GEM-Generation-Pipeline), a genome-scale metabolic model of an organism or community that the file does not name. It holds 40 reactions and 1 gene.
The model file names no subsystems; reactions are grouped by the subsystem or pathway that their identifiers have in BiGG, VMH, KEGG or MetaCyc, so a group may be only a fragment of its pathway.

1. 2 5 diketo D gluconate transport via diffusion  extracellular to periplasm
   2,5-diketo-D-gluconate [extracellular space] <-> 2,5-diketo-D-gluconate [periplasm]

2. 3-methylbutanoic acid transport via diffusion (extracellular to periplasm)
   3-Methylbutanoic acid [extracellular space] <-> 3-Methylbutanoic acid [periplasm]

3. 4 Oxopentanoate transport via diffusion
   4 Oxopentanoate [extracellular space] <-> 4 Oxopentanoate [periplasm]

4. L Alaninylhistidine transport via diffusion  extracellular to periplasm
   L alaninylhistidine [extracellular space] <-> L alaninylhistidine [periplasm]

5. L Alaninylleucine transport via diffusion  extracellular to periplasm
   L alaninylleucine [extracellular space] <-> L alaninylleucine [periplasm]

6. L Alaninylthreonine transport via diffusion  extracellular to periplasm
   L alaninylthreonine [extracellular space] <-> L alaninylthreonine [periplasm]

7. L Alaninyltryptophan transport via diffusion  extracellular to periplasm
   L alaninyltryptophan [extracellular space] <-> L alaninyltryptophan [periplasm]

8. Ampicilin transport  extracellular
   Ampicillin [extracellular space] <-> Ampicillin [periplasm]

9. Arsenate transporter (extracellular to periplasm)
   Arsenate [extracellular space] <-> Arsenate [periplasm]

10. Benzyl alcohol transport via diffusion (extraorganism to periplasm)
   Benzyl alcohol [periplasm] <-> Benzyl alcohol [extracellular space]

11. Benzoate transport via diffusion (extracellular to periplasm)
   Benzoate [extracellular space] <-> Benzoate [periplasm]

12. L Carnosine transport via diffusion  extracellular to periplasm
   L-Carnosine [extracellular space] <-> L-Carnosine [periplasm]

13. Cinnamic acid transport  diffusion  extra organism
   Trans-Cinnamate [extracellular space] <-> Trans-Cinnamate [periplasm]

14. Chloramphenicol transport via TolC system
   Chloramphenicol [periplasm] + H+ [periplasm] -> Chloramphenicol [extracellular space] + H+ [cytosol]
   Genes: WP_056865225.1

15. Co transport via diffusion (extracellular to periplasm)
   Carbon monoxide [extracellular space] <-> Carbon monoxide [periplasm]
   Genes: none (spontaneous)

16. Dimethyl sulfone transport via diffusion  extracellular to periplasm
   Dimethyl sulfone [extracellular space] <-> Dimethyl sulfone [periplasm]

17. Ferric-dicitrate transport via ton system (extracellular)
   Fe(III)dicitrate [extracellular space] + H+ [periplasm] -> Fe(III)dicitrate [periplasm] + H+ [cytosol]

18. Fe-enterobactin transport via ton system (extracellular)
   Fe-enterobactin [extracellular space] + H+ [periplasm] -> Fe-enterobactin [periplasm] + H+ [cytosol]

19. L Glycinylglutamine transport via diffusion  extracellular to periplasm
   L glycinylglutamine [extracellular space] <-> L glycinylglutamine [periplasm]

20. L Histidinylglycine transport via diffusion  extracellular to periplasm
   L glycinylglutamate [extracellular space] <-> L glycinylglutamate [periplasm]

21. L Glycinylglycine transport via diffusion  extracellular to periplasm
   Glycylglycine [extracellular space] <-> Glycylglycine [periplasm]

22. L Glycinylmethionine transport via diffusion  extracellular to periplasm
   L Glycinylmethionine [extracellular space] <-> L Glycinylmethionine [periplasm]

23. L GlyPhe transport via diffusion  extracellular to periplasm
   Glycylphenylalanine [extracellular space] <-> Glycylphenylalanine [periplasm]

24. L Glycinylserine transport via diffusion  extracellular to periplasm
   L glycinylserine [extracellular space] <-> L glycinylserine [periplasm]

25. L Histidinylglycine transport via diffusion  extracellular to periplasm
   L histidinylglycine [extracellular space] <-> L histidinylglycine [periplasm]

26. L Histidinylhistidine transport via diffusion  extracellular to periplasm
   L histidinylhistidine [extracellular space] <-> L histidinylhistidine [periplasm]

27. Indole 3 acetate transport  exterior
   Indole 3 acetate [periplasm] <-> Indole 3 acetate [extracellular space]

28. Leucylleucine transport via diffusion  extracellular to periplasm
   Leucylleucine [extracellular space] <-> Leucylleucine [periplasm]

29. Cytosine transport in via diffusion
   5-Methylcytosine [extracellular space] <-> 5-Methylcytosine [periplasm]

30. M xylene  outer membrane porin transport
   M-Xylene [extracellular space] <-> M-Xylene [periplasm]

31. Pentasulfonate transport via diffusion  extracellular to periplasm
   Pentanesulfonate [extracellular space] <-> Pentanesulfonate [periplasm]

32. 1  Phenyldecanoic acid transport via diffusion  extracellular to periplasm
   10 Phenyldecanoic acid [extracellular space] -> 10 Phenyldecanoic acid [periplasm]

33. 9 Phenylnonanoic acid transport via diffusion  extracellular to periplasm
   9 Phenylnonanoic acid [extracellular space] -> 9 Phenylnonanoic acid [periplasm]

34. P xylene  outer membrane porin transport
   P-methyltoluene [extracellular space] <-> P-methyltoluene [periplasm]

35. R 3 Hydroxy acid transport diffusion C101  extracellular to periplasm
   3 Hydroxy 4Z decenic acid [periplasm] <-> 3 Hydroxy 4Z decenic acid [extracellular space]

36. Salmochelin S4 Fe III transport via ton system extracellular
   H+ [periplasm] + Salmochelin-S4-Fe-III [extracellular space] -> H+ [cytosol] + Salmochelin-S4-Fe-III [periplasm]

37. Trinitrotoluene transport via diffusion  extracellular to periplasm  irreversible
   2 4 6 Trinitrotoluene [extracellular space] -> 2 4 6 Trinitrotoluene [periplasm]

38. Toluene  outer membrane porin transport
   Toluene [extracellular space] <-> Toluene [periplasm]

39. Tetracycline transport via TolC system
   H+ [periplasm] + Tetracycline [periplasm] -> H+ [cytosol] + Tetracycline [extracellular space]
   Genes: WP_056865225.1

40. Uridine transport via diffusion (extracellular to periplasm)
   Uridine [extracellular space] <-> Uridine [periplasm]